adenosine ribonucleotides de novo biosynthesis in an organism that the file does not name
Subsystem of halo_metacycmodel_60 (Halo-GEM), a genome-scale metabolic model of an organism that the file does not name. It holds 3 reactions and 3 genes.

1. adenylosuccinate synthetase;adenylosuccinate synthase, EC 6.3.4.4
   GTP + IMP + L-aspartate => adenylo-succinate + GDP + 2 H+ + phosphate  (system)
   Genes: g0425

2. adenylosuccinate lyase, EC 4.3.2.2
   adenylo-succinate <=> AMP + fumarate  (system)
   Genes: g3075

3. adenylate kinase;AMP kinase, EC 2.7.4.3
   AMP + ATP <=> 2 ADP  (system)
   Genes: g1134

Genes: g3075, g0425, g1134